Histidine metabolism in Acinetobacter baumannii AB 909 02 7
Subsystem of AGORA2 Acinetobacter baumannii AB 909 02 7, a genome-scale metabolic model of Acinetobacter baumannii AB 909 02 7, version 2.01. It holds 17 reactions and 23 genes.

- ATP + 5-Phospho-alpha-D-ribose 1-diphosphate -> Diphosphate + 1-(5-Phosphoribosyl)-ATP in the cytosol. ATP phosphoribosyltransferase (EC 2.4.2.17), encoded by 1221270.3.276_2.peg or 1221270.3.3098_1.peg.
- Water + 1-(5-Phosphoribosyl)-ATP -> proton + Diphosphate + 1-(5-Phosphoribosyl)-AMP in the cytosol. phosphoribosyl-ATP pyrophosphatase (EC 3.6.1.31), encoded by 1221270.3.1393_5_4.peg.
- Water + 1-(5-Phosphoribosyl)-AMP -> 1-(5-Phosphoribosyl)-5-[(5-phosphoribosylamino)methylideneamino]imidazole-4-carboxamide in the cytosol. phosphoribosyl-AMP cyclohydrolase (EC 3.5.4.19), encoded by 1221270.3.1393_5_4.peg.
- 1-(5-Phosphoribosyl)-5-[(5-phosphoribosylamino)methylideneamino]imidazole-4-carboxamide <-> 5-[(5-phospho-1-deoxyribulos-1-ylamino)methylideneamino]-1-(5-phosphoribosyl)imidazole-4-carboxamide in the cytosol. 1-(5-phosphoribosyl)-5-[(5-phosphoribosylamino)methylideneamino)imidazole-4-carboxamide isomerase (EC 5.3.1.16), encoded by 1221270.3.1652_6.peg.
- L-glutamine + 5-[(5-phospho-1-deoxyribulos-1-ylamino)methylideneamino]-1-(5-phosphoribosyl)imidazole-4-carboxamide -> 5-Amino-1-(5-Phospho-D-ribosyl)imidazole-4-carboxamide + D-erythro-1-(Imidazol-4-yl)glycerol 3-phosphate + L-glutamate + proton in the cytosol. Imidazole-glycerol-3-phosphate synthase (EC 2.4.2.-), encoded by 1221270.3.1649_7.peg.
- D-erythro-1-(Imidazol-4-yl)glycerol 3-phosphate -> Water + 3-(Imidazol-4-yl)-2-oxopropyl phosphate in the cytosol. imidazoleglycerol-phosphate dehydratase (EC 4.2.1.19), encoded by 1221270.3.1648_8.peg.
- 2-Oxoglutarate + L-Histidinol phosphate <-> L-glutamate + 3-(Imidazol-4-yl)-2-oxopropyl phosphate in the cytosol. Histidinol-phosphate aminotransferase (EC 2.6.1.9), encoded by 1221270.3.3100_9.peg.
- Water + L-Histidinol phosphate -> L-Histidinol + hydrogenphosphate in the cytosol. histidinol-phosphatase (EC 3.1.3.15), no gene assigned.
- Water + L-Histidinol + 2 Nicotinamide adenine dinucleotide -> 3 proton + L-histidine + 2 Nicotinamide adenine dinucleotide - reduced in the cytosol. histidinol dehydrogenase (EC 1.1.1.23), encoded by 1221270.3.3099_15.peg.
- L-histidine -> Ammonium + Urocanate in the cytosol. Histidase (EC 4.3.1.3), encoded by B766_RS0101855.
- Water + Urocanate -> 4-Imidazolone-5-propanoate in the cytosol. Urocanase (EC 4.2.1.49), encoded by B766_RS0101850.
- 4-Imidazolone-5-propanoate + Water -> N-Formimidoyl-L-glutamate + proton in the cytosol. Imidazolonepropionase (EC 3.5.2.7), encoded by B766_RS0101865.
- N-Formimidoyl-L-glutamate + Water + proton -> Formamide + L-glutamate in the cytosol. formimidoylglutamase (EC 3.5.3.8), encoded by B766_RS0101870.
- L-Histidinol + Nicotinamide adenine dinucleotide <-> proton + L-Histidinal + Nicotinamide adenine dinucleotide - reduced in the cytosol. L-histidinol:NAD+ oxidoreductase, encoded by B766_RS0115945.
- Water + L-Histidinal + Nicotinamide adenine dinucleotide -> 2 proton + L-histidine + Nicotinamide adenine dinucleotide - reduced in the cytosol. L-histidinal:NAD+ oxidoreductase, encoded by B766_RS0115945.
- Water + imidazole-4-acetaldehyde + Nicotinamide adenine dinucleotide -> 2 proton + imidazol-4-ylacetate + Nicotinamide adenine dinucleotide - reduced in the cytosol. Imidazole Acetaldeyde Dehydrogenase (EC 1.2.1.3), encoded by B766_RS0114965 or B766_RS0115545 or B766_RS0105840 or B766_RS0115350 or B766_RS0114215 or B766_RS0112285 or B766_RS0111440.
- Water + Indole-3-acetamide -> indole-3-acetate + Ammonium in the cytosol. iad[c] amidohydrolase (EC 3.5.1.4), encoded by B766_RS0111705 or B766_RS0106780 or B766_RS0107870.

Genes: 1221270.3.276_2.peg, 1221270.3.3098_1.peg, B766_RS0101870, B766_RS0101855, 1221270.3.3099_15.peg, B766_RS0115945, 1221270.3.3100_9.peg, 1221270.3.1649_7.peg, 1221270.3.1648_8.peg, B766_RS0114965, B766_RS0115545, B766_RS0105840, B766_RS0115350, B766_RS0114215, B766_RS0112285, B766_RS0111440, B766_RS0111705, B766_RS0106780, B766_RS0107870, B766_RS0101865, 1221270.3.1393_5_4.peg, 1221270.3.1652_6.peg, B766_RS0101850